Pathway: Valine, leucine and isoleucine degradation - Rhizobium sp. Y9
KEGG pathway rhiy00280
Organism: Rhizobium sp. Y9 (Prokaryotes > Bacteria > Alphaproteobacteria > Rhizobium)
Derived from the reference map by orthology, which does not show that the pathway is active here.
Only part of this genome's gene assignments is listed here.
Class: Metabolism > Amino acid metabolism

Propanoyl-CoA metabolism, propanoyl-CoA => succinyl-CoA (module M00741, complete in this genome):
1. Propanoyl-CoA => (S)-Methylmalonyl-CoA. ATP + Propanoyl-CoA + HCO3- <=> ADP + Orthophosphate + (S)-Methylmalonyl-CoA (R01859, EC 6.4.1.3). Catalysed by propionyl-CoA carboxylase alpha subunit: BLX90_16115; propionyl-CoA carboxylase beta subunit: BLX90_16130; acetyl-CoA/propionyl-CoA/long-chain acyl-CoA carboxylase, biotin carboxylase, biotin carboxyl carrier protein: BLX90_18035.
2. (S)-Methylmalonyl-CoA <=> (R)-Methylmalonyl-CoA. (R)-Methylmalonyl-CoA <=> (S)-Methylmalonyl-CoA (R02765, EC 5.1.99.1). Catalysed by methylmalonyl-CoA/ethylmalonyl-CoA epimerase: BLX90_16105.
3. (R)-Methylmalonyl-CoA <=> Succinyl-CoA (R00833, EC 5.4.99.2). Catalysed by methylmalonyl-CoA mutase: BLX90_16110.

Leucine degradation, leucine => acetoacetate + acetyl-CoA (module M00036, partly present):
1. L-Leucine <=> 4-Methyl-2-oxopentanoate. L-Leucine + 2-Oxoglutarate <=> 4-Methyl-2-oxopentanoate + L-Glutamate (R01090, EC 2.6.1.42). Catalysed by branched-chain amino acid aminotransferase: BLX90_02645.
2. 4-Methyl-2-oxopentanoate + Enzyme N6-(lipoyl)lysine => [Dihydrolipoyllysine-residue (2-methylpropanoyl)transferase] S-(3-methylbutanoyl)dihydrolipoyllysine. 4-Methyl-2-oxopentanoate + Thiamin diphosphate <=> 3-Methyl-1-hydroxybutyl-ThPP + CO2 (R07601, EC 1.2.4.4). Catalysed by 2-oxoisovalerate dehydrogenase E1 component subunit alpha: BLX90_15660; 2-oxoisovalerate dehydrogenase E1 component subunit beta: BLX90_15655. Then: 3-Methyl-1-hydroxybutyl-ThPP + Enzyme N6-(lipoyl)lysine <=> [Dihydrolipoyllysine-residue (2-methylpropanoyl)transferase] S-(3-methylbutanoyl)dihydrolipoyllysine + Thiamin diphosphate (R07602, EC 1.2.4.4). Catalysed by 2-oxoisovalerate dehydrogenase E1 component subunit alpha: BLX90_15660; 2-oxoisovalerate dehydrogenase E1 component subunit beta: BLX90_15655.
3. [Dihydrolipoyllysine-residue (2-methylpropanoyl)transferase] S-(3-methylbutanoyl)dihydrolipoyllysine => 3-Methylbutanoyl-CoA + Enzyme N6-(dihydrolipoyl)lysine. 3-Methylbutanoyl-CoA + Enzyme N6-(dihydrolipoyl)lysine <=> CoA + [Dihydrolipoyllysine-residue (2-methylpropanoyl)transferase] S-(3-methylbutanoyl)dihydrolipoyllysine (R04097, EC 2.3.1.168). Catalysed by 2-oxoisovalerate dehydrogenase E2 component (dihydrolipoyl transacylase): BLX90_15650.
4. Enzyme N6-(dihydrolipoyl)lysine => Enzyme N6-(lipoyl)lysine. Enzyme N6-(dihydrolipoyl)lysine + NAD+ <=> Enzyme N6-(lipoyl)lysine + NADH + H+ (R07618, EC 1.8.1.4). Catalysed by dihydrolipoyl dehydrogenase: BLX90_05165, BLX90_10640.
5. From the product of step 3: 3-Methylbutanoyl-CoA => 3-Methylcrotonyl-CoA. 3-Methylbutanoyl-CoA + FAD <=> 3-Methylcrotonyl-CoA + FADH2 (R04095, EC 1.3.8.4, 1.3.8.7). Catalysed by acyl-CoA dehydrogenase: BLX90_10350; isovaleryl-CoA dehydrogenase: BLX90_15675.
6. 3-Methylcrotonyl-CoA => 3-Methylglutaconyl-CoA. ATP + 3-Methylcrotonyl-CoA + HCO3- <=> ADP + Orthophosphate + 3-Methylglutaconyl-CoA (R04138, EC 6.4.1.4). Catalysed by 3-methylcrotonyl-CoA carboxylase alpha subunit: BLX90_15685; 3-methylcrotonyl-CoA carboxylase beta subunit: BLX90_15680.
7. 3-Methylglutaconyl-CoA <=> (S)-3-Hydroxy-3-methylglutaryl-CoA. Reaction R02085.
8. (S)-3-Hydroxy-3-methylglutaryl-CoA => Acetoacetate. (S)-3-Hydroxy-3-methylglutaryl-CoA <=> Acetyl-CoA + Acetoacetate (R01360, EC 4.1.3.4). Catalysed by hydroxymethylglutaryl-CoA lyase: BLX90_13520, BLX90_15690.

Further reactions:
3-Methyl-2-oxobutanoic acid + Thiamin diphosphate => 2-Methyl-1-hydroxypropyl-ThPP. 3-Methyl-2-oxobutanoic acid + Thiamin diphosphate <=> 2-Methyl-1-hydroxypropyl-ThPP + CO2 (R07599, EC 1.2.4.4). Catalysed by 2-oxoisovalerate dehydrogenase E1 component subunit alpha: BLX90_15660; 2-oxoisovalerate dehydrogenase E1 component subunit beta: BLX90_15655.
2-Methyl-1-hydroxypropyl-ThPP + Enzyme N6-(lipoyl)lysine <=> [Dihydrolipoyllysine-residue (2-methylpropanoyl)transferase] S-(2-methylpropanoyl)dihydrolipoyllysine + Thiamin diphosphate (R07600, EC 1.2.4.4). Catalysed by 2-oxoisovalerate dehydrogenase E1 component subunit alpha: BLX90_15660; 2-oxoisovalerate dehydrogenase E1 component subunit beta: BLX90_15655.
(S)-3-Methyl-2-oxopentanoic acid + Thiamin diphosphate => 2-Methyl-1-hydroxybutyl-ThPP. (S)-3-Methyl-2-oxopentanoic acid + Thiamin diphosphate <=> 2-Methyl-1-hydroxybutyl-ThPP + CO2 (R07603, EC 1.2.4.4). Catalysed by 2-oxoisovalerate dehydrogenase E1 component subunit alpha: BLX90_15660; 2-oxoisovalerate dehydrogenase E1 component subunit beta: BLX90_15655.
Enzyme N6-(lipoyl)lysine + 2-Methyl-1-hydroxybutyl-ThPP => [Dihydrolipoyllysine-residue (2-methylpropanoyl)transferase] S-(2-methylbutanoyl)dihydrolipoyllysine + Thiamin diphosphate. 2-Methyl-1-hydroxybutyl-ThPP + Enzyme N6-(lipoyl)lysine <=> [Dihydrolipoyllysine-residue (2-methylpropanoyl)transferase] S-(2-methylbutanoyl)dihydrolipoyllysine + Thiamin diphosphate (R07604, EC 1.2.4.4). Catalysed by 2-oxoisovalerate dehydrogenase E1 component subunit alpha: BLX90_15660; 2-oxoisovalerate dehydrogenase E1 component subunit beta: BLX90_15655.
[Dihydrolipoyllysine-residue (2-methylpropanoyl)transferase] S-(2-methylbutanoyl)dihydrolipoyllysine => (S)-2-Methylbutanoyl-CoA + Enzyme N6-(dihydrolipoyl)lysine. (S)-2-Methylbutanoyl-CoA + Enzyme N6-(dihydrolipoyl)lysine <=> CoA + [Dihydrolipoyllysine-residue (2-methylpropanoyl)transferase] S-(2-methylbutanoyl)dihydrolipoyllysine (R03174, EC 2.3.1.168). Catalysed by 2-oxoisovalerate dehydrogenase E2 component (dihydrolipoyl transacylase): BLX90_15650.
(S)-2-Methylbutanoyl-CoA => 2-Methylbut-2-enoyl-CoA. (S)-2-Methylbutanoyl-CoA + Acceptor <=> 2-Methylbut-2-enoyl-CoA + Reduced acceptor (R03172, EC 1.3.8.1, 1.3.8.7). Catalysed by butyryl-CoA dehydrogenase: BLX90_15665; acyl-CoA dehydrogenase: BLX90_10350.
2-Methylbut-2-enoyl-CoA => (2S,3S)-3-Hydroxy-2-methylbutanoyl-CoA. (2S,3S)-3-Hydroxy-2-methylbutanoyl-CoA <=> 2-Methylbut-2-enoyl-CoA + H2O (R04204, EC 4.2.1.17). Catalysed by enoyl-CoA hydratase: BLX90_13150; 3-hydroxyacyl-CoA dehydrogenase / enoyl-CoA hydratase / 3-hydroxybutyryl-CoA epimerase: BLX90_00760.
(2S,3S)-3-Hydroxy-2-methylbutanoyl-CoA <=> 2-Methylacetoacetyl-CoA. (2S,3S)-3-Hydroxy-2-methylbutanoyl-CoA + NAD+ <=> 2-Methylacetoacetyl-CoA + NADH + H+ (R04203, EC 1.1.1.35). Catalysed by 3-hydroxyacyl-CoA dehydrogenase / enoyl-CoA hydratase / 3-hydroxybutyryl-CoA epimerase: BLX90_00760.
Acetyl-CoA <=> Acetoacetyl-CoA. 2 Acetyl-CoA <=> CoA + Acetoacetyl-CoA (R00238, EC 2.3.1.9). Catalysed by acetyl-CoA C-acetyltransferase: BLX90_00755, BLX90_10145, BLX90_11305.
[Dihydrolipoyllysine-residue (2-methylpropanoyl)transferase] S-(2-methylpropanoyl)dihydrolipoyllysine => 2-Methylpropanoyl-CoA + Enzyme N6-(dihydrolipoyl)lysine. 2-Methylpropanoyl-CoA + Enzyme N6-(dihydrolipoyl)lysine <=> CoA + [Dihydrolipoyllysine-residue (2-methylpropanoyl)transferase] S-(2-methylpropanoyl)dihydrolipoyllysine (R02662, EC 2.3.1.168). Catalysed by 2-oxoisovalerate dehydrogenase E2 component (dihydrolipoyl transacylase): BLX90_15650.
2-Methylpropanoyl-CoA => 2-Methylprop-2-enoyl-CoA. 2-Methylpropanoyl-CoA + Acceptor <=> 2-Methylprop-2-enoyl-CoA + Reduced acceptor (R02661, EC 1.3.8.1, 1.3.8.7). Catalysed by butyryl-CoA dehydrogenase: BLX90_15665; acyl-CoA dehydrogenase: BLX90_10350.
2-Methylprop-2-enoyl-CoA => (S)-3-Hydroxyisobutyryl-CoA. 2-Methylprop-2-enoyl-CoA + H2O <=> (S)-3-Hydroxyisobutyryl-CoA (R04224, EC 4.2.1.17). Catalysed by enoyl-CoA hydratase: BLX90_13150; 3-hydroxyacyl-CoA dehydrogenase / enoyl-CoA hydratase / 3-hydroxybutyryl-CoA epimerase: BLX90_00760.
(S)-3-Hydroxyisobutyrate <=> (S)-Methylmalonate semialdehyde. (S)-3-Hydroxyisobutyrate + NAD+ <=> (S)-Methylmalonate semialdehyde + NADH + H+ (R05066, EC 1.1.1.31). Catalysed by 3-hydroxyisobutyrate dehydrogenase: BLX90_19340.
(S)-Methylmalonate semialdehyde => Methylmalonate. (S)-Methylmalonate semialdehyde + NAD+ + H2O <=> Methylmalonate + NADH + H+ (R03869, EC 1.2.1.3). Catalysed by aldehyde dehydrogenase (NAD+): BLX90_20100, BLX90_22385.
3-Methylcrotonyl-CoA <=> 3-Hydroxyisovaleryl-CoA. 3-Hydroxyisovaleryl-CoA <=> 3-Methylcrotonyl-CoA + H2O (R04137, EC 4.2.1.17). Catalysed by enoyl-CoA hydratase: BLX90_13150; 3-hydroxyacyl-CoA dehydrogenase / enoyl-CoA hydratase / 3-hydroxybutyryl-CoA epimerase: BLX90_00760.
Acetoacetate => Acetoacetyl-CoA. ATP + Acetoacetate + CoA <=> AMP + Diphosphate + Acetoacetyl-CoA (R01357, EC 6.2.1.16). Catalysed by acetoacetyl-CoA synthetase: BLX90_19345.
L-Valine <=> 3-Methyl-2-oxobutanoic acid. L-Valine + 2-Oxoglutarate <=> 3-Methyl-2-oxobutanoic acid + L-Glutamate (R01214, EC 2.6.1.42). Catalysed by branched-chain amino acid aminotransferase: BLX90_02645.
2-Methyl-3-oxopropanoate => Propanoyl-CoA. 2-Methyl-3-oxopropanoate + CoA + NAD+ <=> Propanoyl-CoA + CO2 + NADH + H+ (R00922, EC 1.2.1.27). Catalysed by malonate-semialdehyde dehydrogenase (acetylating) / methylmalonate-semialdehyde dehydrogenase: BLX90_12595.
L-Isoleucine <=> (S)-3-Methyl-2-oxopentanoic acid. L-Isoleucine + 2-Oxoglutarate <=> (S)-3-Methyl-2-oxopentanoic acid + L-Glutamate (R02199, EC 2.6.1.42). Catalysed by branched-chain amino acid aminotransferase: BLX90_02645.
L-3-Aminoisobutanoate <=> (S)-Methylmalonate semialdehyde. L-Alanine + (S)-Methylmalonate semialdehyde <=> Pyruvate + L-3-Aminoisobutanoate (R04187, EC 2.6.1.18). Catalysed by beta-alanine--pyruvate transaminase: BLX90_20590.

Modules complete in this genome:
Propanoyl-CoA metabolism, propanoyl-CoA => succinyl-CoA (M00741)
